Starch and sucrose metabolism in Ruminococcus sp. CAG:382
Subsystem of 1262957.0 (lanl/friendlyNets), a genome-scale metabolic model of Ruminococcus sp. CAG:382. It holds 4 reactions and 4 genes.
The model file names no subsystems; reactions are grouped by the subsystem or pathway that their identifiers have in BiGG, VMH, KEGG or MetaCyc, so a group may be only a fragment of its pathway.

reaction | equation | compartment | EC | gene rule | PMID
rxn00022_c0: maltose glucohydrolase | Maltose + H2O => 2 D-Glucose | cytosol | 3.2.1.20 | CDD04649.1 | -
rxn01132_c0: Maltose:phosphate 1-beta-D-glucosyltransferase | Phosphate + Maltose <=> beta-D-Glucose 1-phosphate + D-Glucose | cytosol | 2.4.1.8 | CDD04928.1 | -
rxn00606_c0: alpha,alpha-Trehalose-6-phosphate phosphoglucohydrolase | D-Glucose + D-glucose-6-phosphate => Trehalose 6-phosphate + H2O | cytosol | 3.2.1.122, 3.2.1.93 | - | -
rxn00695_c0: ATP:alpha-D-glucose-1-phosphate adenylyltransferase | ATP + Glucose-1-phosphate => ADPglucose + PPi | cytosol | 2.7.7.27 | CDD04934.1 and CDD04933.1 | -

Genes: CDD04649.1, CDD04934.1, CDD04933.1, CDD04928.1